Path2Models BMID000000141418: Glycerophospholipid metabolism
Organism: Dehalococcoides ethenogenes (strain 195)
6 reactions and 10 genes.
The model assigns no subsystems; reactions are grouped by the KEGG pathway of their KEGG reaction, so a group may be only a fragment of its pathway. Arrows are two-way because the pipeline did not curate directions.

1. sn-Glycerol-3-phosphate:NAD+ 2-oxidoreductase (MNXR2438_i), EC 1.1.1.261, 1.1.1.8, 1.1.1.94
   H(+) + NADH(2-) + glycerone phosphate <=> sn-glycerol 3-phosphate(2-) + NAD(+)  (intracellular)
   Genes: DET_RS07155

2. acyl-CoA:sn-glycerol-3-phosphate 1-O-acyltransferase (MNXR6027_i), EC 2.3.1.15
   CoA + 1-acyl-sn-glycerol 3-phosphate <=> acyl-CoA + sn-glycerol 3-phosphate(2-)  (intracellular)
   Genes: DET_RS00040 or plsX or DET_RS05020 or plsY or MetaCyc_GJNF_543_MONOMER

3. acyl-CoA:1-acyl-sn-glycerol-3-phosphate 2-O-acyltransferase (MNXR7806_i), EC 2.3.1.51
   a 1,2-diacylglycerol-3-phosphate + CoA <=> 1-acyl-sn-glycerol 3-phosphate + acyl-CoA  (intracellular)

4. sn-Glycerol-3-phosphate:NADP+ 2-oxidoreductase (MNXR2439_i), EC 1.1.1.261, 1.1.1.94
   H(+) + NADPH + glycerone phosphate <=> NADP(+) + sn-glycerol 3-phosphate(2-)  (intracellular)
   Genes: DET_RS07155 or MetaCyc_GJNF_1398_MONOMER

5. CDP-diacylglycerol:sn-glycerol-3-phosphate 3-phosphatidyltransferase (MNXR1099_i), EC 2.7.8.5
   H(+) + CMP + 3-(3-sn-phosphatidyl)-sn-glycerol 1-phosphate <=> a CDP-diacylglycerol + sn-glycerol 3-phosphate(2-)  (intracellular)
   Genes: DET_RS05080

6. CTP:phosphatidate cytidyltransferase (MNXR5890_i), EC 2.7.7.41
   H(+) + diphosphate(3-) + a CDP-diacylglycerol <=> H(+) + a 1,2-diacylglycerol-3-phosphate + CTP(3-)  (intracellular)
   Genes: DET_RS02070 or MetaCyc_GJNF_372_MONOMER